starch biosynthesis in an organism or community that the file does not name
Subsystem of Oscillatoria-nigro-viridis (paromita98/RECONSTRUCTION-OF-GENOME-SCALE-METABOLIC-MODEL), a genome-scale metabolic model of an organism or community that the file does not name. It holds 14 reactions and 5 genes.

1. ATP:alpha-D-glucose-1-phosphate adenylyltransferase (rxn00695_c0), EC 2.7.7.27
   ATP + Glucose-1-phosphate <=> PPi + ADPglucose  (cytosol)
   Genes: NC_019729_1_2925985_2924699

2. glycogen synthase (ADPGlc) (rxn08615_c0), EC 2.4.1.21
   ADPglucose + glycogen(n-1) => ADP + Glycogen  (cytosol)
   Genes: NC_019729_1_1057509_1056046 or NC_019729_1_3213340_3214650

3. 1,4-alpha-glucan branching enzyme (rxn09399_c0), EC 2.4.1.18
   Amylose <=> Glycogen  (cytosol)
   Genes: NC_019729_1_4902980_4900746

4. alpha-D-Glucose 1-phosphate 1,6-phosphomutase (rxn00704_c0), EC 5.4.2.2, 2.7.5.1
   Glucose-1-phosphate <=> D-glucose-6-phosphate  (cytosol)

5. D-glucose-6-phosphate aldose-ketose-isomerase (rxn00558_c0), EC 5.3.1.9
   D-glucose-6-phosphate <=> D-fructose-6-phosphate  (cytosol)
   Genes: NC_019729_1_5842249_5843790

6. beta-D-Glucose 6-phosphate ketol-isomerase (rxn02380_c0), EC 5.3.1.9
   beta-D-Glucose 6-phosphate <=> D-fructose-6-phosphate  (cytosol)
   Genes: NC_019729_1_5842249_5843790

7. alpha-D-Glucose 6-phosphate ketol-isomerase (rxn01977_c0), EC 5.3.1.9
   D-glucose-6-phosphate <=> beta-D-Glucose 6-phosphate  (cytosol)
   Genes: NC_019729_1_5842249_5843790

8. alpha-D-glucose 1,6-phosphomutase (rxn12204_c0), EC 5.4.2.2, 2.7.5.1
   Glucose-1-phosphate <=> beta-D-Glucose 6-phosphate  (cytosol)

9. D-Ribose 1,5-phosphomutase (rxn00778_c0), EC 5.4.2.2, 2.7.5.1
   Ribose 1-phosphate <=> ribose-5-phosphate  (cytosol)

10. alpha-D-Hexose 1-phosphate 1,6-phosphomutase (rxn02379_c0), EC 5.4.2.2, 2.7.5.1
   alpha-D-Hexose 1-phosphate <=> alpha-D-Hexose 6-phosphate  (cytosol)

11. 1,4-alpha-glucan branching enzyme (glycogen -> bglycogen) (rxn08605_c0), EC 2.4.1.18
   branching glycogen => Glycogen  (cytosol)
   Genes: NC_019729_1_4902980_4900746

12. D-Ribose 1,5-phosphomutase (rxn15115_c0), EC 5.4.2.2, 2.7.5.1
   Ribose 1-phosphate <=> alpha-D-Ribose 5-phosphate  (cytosol)

13. alpha-D-Glucose 6-phosphate ketol-isomerase (rxn15364_c0), EC 5.3.1.9
   6-O-phosphonato-alpha-D-glucopyranose <=> 6-O-phosphonato-beta-D-fructofuranose  (cytosol)
   Genes: NC_019729_1_5842249_5843790

14. rxn90051_c0, EC 2.4.1.21
   H2O + 4 ATP + 4 Glucose-1-phosphate => 4 PPi + 4 ADP + glycogen(n-1)  (cytosol)
   Genes: NC_019729_1_1057509_1056046 or NC_019729_1_3213340_3214650